One subsystem of L_lactis_310 (DriesClose/Validation-PaRMMoSaHN), a genome-scale metabolic model of an organism or community that the file does not name: 5 reactions and 4 genes.

1. L-Phenylalanine:2-oxoglutarate aminotransferase, EC 2.6.1.1, 2.6.1.57, 2.6.1.27
   2-Oxoglutarate + L-Phenylalanine <-> L-Glutamate + Phenylpyruvate  (cytosol)
   Genes: MAHDIM_00625 or MAHDIM_01400 or MAHDIM_10410

2. L-Tyrosine:2-oxoglutarate aminotransferase, EC 2.6.1.1
   2-Oxoglutarate + L-Tyrosine <-> L-Glutamate + p-hydroxyphenylpyruvate  (cytosol)
   Genes: MAHDIM_00625 or MAHDIM_01400 or MAHDIM_10410

3. L-arogenate:2-oxoglutarate aminotransferase, EC 2.6.1.78
   Oxaloacetate + Pretyrosine <-> L-Aspartate + Prephenate  (cytosol)
   Genes: MAHDIM_00625 or MAHDIM_10410

4. pseudotropine:NADP+ 3-oxidoreductase, EC 1.1.1.206
   NADP + Tropine <-> H+ + NADPH + Tropinone  (cytosol)
   Genes: MAHDIM_04620

5. pseudotropine:NADP+ 3-oxidoreductase, EC 1.1.1.206
   H+ + NADPH + Tropinone <-> NADP + Pseudotropine  (cytosol)
   Genes: MAHDIM_04620

Genes: MAHDIM_00625, MAHDIM_01400, MAHDIM_10410, MAHDIM_04620

Subsystem: tropane alkaloids biosynthesis